Butanoate metabolism - Lawsonia intracellularis PHE/MN1-00
KEGG pathway lip00650
Organism: Lawsonia intracellularis PHE/MN1-00 (Prokaryotes > Bacteria > Thermodesulfobacteriota > Lawsonia)
Derived from the reference map by orthology, which does not show that the pathway is active here.
Class: Metabolism > Carbohydrate metabolism

Reactions
L-Glutamate => 4-Aminobutanoate. L-Glutamate <=> 4-Aminobutanoate + CO2 (R00261, EC 4.1.1.15). Catalysed by glutamate decarboxylase: gad (LI0261).
Pyruvate => (S)-2-Acetolactate. (S)-2-Acetolactate + CO2 <=> 2 Pyruvate (R00226, EC 2.2.1.6). Catalysed by acetolactate synthase I/II/III large subunit: ilv (LI0106).
Pyruvate => Acetyl-CoA. 2 Reduced ferredoxin + Acetyl-CoA + CO2 + 2 H+ <=> 2 Oxidized ferredoxin + Pyruvate + CoA (R01196, EC 1.2.7.1, 1.2.7.11). Catalysed by 2-oxoglutarate/2-oxoacid ferredoxin oxidoreductase subunit alpha: vorB (LI0790); 2-oxoglutarate/2-oxoacid ferredoxin oxidoreductase subunit beta: porB (LI0791); pyruvate-ferredoxin/flavodoxin oxidoreductase: porA (LI0278).
